One subsystem of KBase model GCF_000317105.1, a genome-scale metabolic model of Oxynema acuminatum PCC 6304: 10 reactions.
The model file names no subsystems; reactions are grouped by the subsystem or pathway that their identifiers have in BiGG, VMH, KEGG or MetaCyc, so a group may be only a fragment of its pathway.

1. LPS heptose kinase I (LPS core synthesis)
   ATP + heptosyl-heptosyl-kdo2-lipidA => ADP + 4 H+ + phospho-heptosyl-heptosyl-kdo2-lipidA  (cytosol)

2. heptosyltransferase III (LPS core synthesis)
   ADP-L-glycero-D-manno-heptose + phospho-heptosyl-heptosyl-kdo2-lipidA => ADP + heptosyl-phospho-heptosyl-heptosyl-kdo2-lipidA  (cytosol)

3. LPS heptose kinase II (LPS core synthesis)
   ATP + heptosyl-phospho-heptosyl-heptosyl-kdo2-lipidA => ADP + H+ + phospho-heptosyl-phospho-heptosyl-heptosyl-kdo2-lipidA  (cytosol)

4. 3-deoxy-D-manno-octulosonic acid transferase III (LPS core biosynthesis)
   CMP-KDO + phospho-heptosyl-phospho-heptosyl-heptosyl-kdo2-lipidA => CMP + H+ + kdo-phospho-heptosyl-phospho-heptosyl-heptosyl-kdo2-lipidA  (cytosol)

5. rhamnosyltransferase I (LPS core biosynthesis)
   4 H+ + dTDP-rhamnose + kdo-phospho-heptosyl-phospho-heptosyl-heptosyl-kdo2-lipidA => dTDP + inner core oligosaccharide lipid A  (cytosol)

6. glucosyltransferase I (LPS core synthesis)
   UDP-glucose + inner core oligosaccharide lipid A => UDP + 4 H+ + glucosyl-inner core oligosaccharide lipid A  (cytosol)

7. galactosyltransferase I (LPS core synthesis)
   UDP-glucose + glucosyl-inner core oligosaccharide lipid A => UDP + galactosyl-glucosyl-inner core oligosaccharide lipid A  (cytosol)

8. glucosyltransferase II (LPS core synthesis)
   UDP-glucose + galactosyl-glucosyl-inner core oligosaccharide lipid A => UDP + glucosyl-galactosyl-glucosyl-inner core oligosaccharide lipid A  (cytosol)

9. glucosyltransferase III (LPS core synthesis)
   UDP-glucose + glucosyl-galactosyl-glucosyl-inner core oligosaccharide lipid A => UDP + glucosyl-glucosyl-galactosyl-glucosyl-inner core oligosaccharide lipid A  (cytosol)

10. heptosyltransferase IV (LPS core synthesis)
   ADP-L-glycero-D-manno-heptose + glucosyl-glucosyl-galactosyl-glucosyl-inner core oligosaccharide lipid A => ADP + core oligosaccharide lipid A  (cytosol)

Subsystem: Lipopolysaccharide Biosynthesis / Recycling